NT5046 (franciscozorrilla/melanie_screen_GEMs): Transport, Outer Membrane Porin
Organism: an organism or community that the file does not name
42 reactions and 1 gene.
The model file names no subsystems; reactions are grouped by the subsystem or pathway that their identifiers have in BiGG, VMH, KEGG or MetaCyc, so a group may be only a fragment of its pathway.

1. 3 hydroxyphenylacetic acid transport via diffusion extracellular to periplasm (3hoxpactex)
   3 Hydroxyphenylacetic acid [extracellular space] ⇌ 3 Hydroxyphenylacetic acid [periplasm]
   Genes: NZ_CP027002_1_866

2. N-Acetyl-D-glucosamine transport via diffusion (extracellular to periplasm) (ACGAtex)
   N-Acetyl-D-glucosamine [extracellular space] ⇌ N-Acetyl-D-glucosamine [periplasm]

3. Adenine transport via diffusion (extracellular to periplasm) (ADEtex)
   Adenine [extracellular space] ⇌ Adenine [periplasm]

4. GlcNAc-anhMurNAc transport via diffusion (extracellular to periplasm) (ANHGMtex)
   N-Acetyl-D-glucosamine(anhydrous)N-Acetylmuramic acid [extracellular space] ⇌ N-Acetyl-D-glucosamine(anhydrous)N-Acetylmuramic acid [periplasm]

5. Arbutin transport via diffusion (extracellular to periplasm) (ARBTtex)
   Arbutin [extracellular space] → Arbutin [periplasm]

6. L-arginine transport via diffusion (extracellular to periplasm) (ARGtex)
   L-Arginine [extracellular space] ⇌ L-Arginine [periplasm]

7. L-ascorbate transport via diffusion (extracellular to periplasm) (ASCBtex)
   L-Ascorbate [extracellular space] ⇌ L-Ascorbate [periplasm]

8. L-asparagine transport via diffusion (extracellular to periplasm) (ASNtex)
   L-Asparagine [extracellular space] ⇌ L-Asparagine [periplasm]

9. L-aspartate transport via diffusion (extracellular to periplasm) (ASPtex)
   L-Aspartate [extracellular space] ⇌ L-Aspartate [periplasm]

10. Cadmium (Cd+2) transport via diffusion (extracellular to periplasm) (CD2tex)
   Cadmium [extracellular space] ⇌ Cadmium [periplasm]

11. L-Cysteinylglycine transport via diffusion (extracellular to periplasm) (CGLYtex)
   Cys-Gly [extracellular space] ⇌ Cys-Gly [periplasm]

12. Choline transport via diffusion (extracellular to periplasm) (CHLtex)
   Choline [extracellular space] ⇌ Choline [periplasm]

13. Chloride (Cl-1) transport via diffusion (extracellular to periplasm) (CLtex)
   Chloride [extracellular space] ⇌ Chloride [periplasm]

14. D-arabinose transport via diffusion (extracellular to periplasm) (DARBtex)
   D Arabinose [extracellular space] ⇌ D Arabinose [periplasm]
   Genes: NZ_CP027002_1_866

15. Formaldehyde transport via diffusion (extracellular to periplasm) (FALDtex)
   Formaldehyde [extracellular space] ⇌ Formaldehyde [periplasm]

16. Fructoselysine transporter via diffusion (extracellular) (FRULYStex)
   Fructoselysine [extracellular space] ⇌ Fructoselysine [periplasm]

17. L-glutamine transport via diffusion (extracellular to periplasm) (GLNtex)
   L-Glutamine [extracellular space] ⇌ L-Glutamine [periplasm]

18. H2O transport via diffusion (extracellular to periplasm) (H2Otex)
   H2O [extracellular space] ⇌ H2O [periplasm]
   Genes: none (spontaneous)

19. L-histidine transport via diffusion (extracellular to periplasm) (HIStex)
   L-Histidine [extracellular space] ⇌ L-Histidine [periplasm]

20. Potassium transport via diffusion (extracellular to periplasm) (Ktex)
   Potassium [extracellular space] ⇌ Potassium [periplasm]

21. Lactose transport via diffusion (extracellular to periplasm) (LCTStex)
   Lactose [extracellular space] ⇌ Lactose [periplasm]

22. L-lysine transport via diffusion (extracellular to periplasm) (LYStex)
   L-Lysine [extracellular space] ⇌ L-Lysine [periplasm]

23. L-Lyxose transport via diffusion (extracellular to periplasm) (LYXtex)
   L-Lyxose [extracellular space] ⇌ L-Lyxose [periplasm]

24. L-methionine transport via diffusion (extracellular to periplasm) (METtex)
   L-Methionine [extracellular space] ⇌ L-Methionine [periplasm]

25. Magnesium (Mg+2) transport via diffusion (extracellular to periplasm) (MG2tex)
   Magnesium [extracellular space] ⇌ Magnesium [periplasm]

26. Nitrious oxide transport via diffusion (extracellular to periplasm) (N2Otex)
   Nitrous oxide [extracellular space] ⇌ Nitrous oxide [periplasm]

27. Ammonia transport via diffusion (extracellular to periplasm) (NH4tex)
   Ammonium [extracellular space] ⇌ Ammonium [periplasm]
   Genes: none (spontaneous)

28. Nitrate transport via diffusion (extracellular to periplasm) (NO3tex)
   Nitrate [extracellular space] ⇌ Nitrate [periplasm]

29. Ornithine transport via diffusion (extracellular to periplasm) (ORNtex)
   Ornithine [extracellular space] ⇌ Ornithine [periplasm]

30. L-Prolinylglycine transport via diffusion (extracellular to periplasm) (PROGLYtex)
   L-Prolinylglycine [extracellular space] ⇌ L-Prolinylglycine [periplasm]

31. Psicoselysine transporter via diffusion (extracellular) (PSCLYStex)
   Psicoselysine [extracellular space] ⇌ Psicoselysine [periplasm]

32. Putrescine transport via diffusion (extracellular to periplasm) (PTRCtex)
   Putrescine [extracellular space] ⇌ Putrescine [periplasm]

33. Raffinose transport transport via diffusion extracellular to periplasm (RAFFtex)
   Raffinose [extracellular space] ⇌ Raffinose [periplasm]
   Genes: NZ_CP027002_1_866

34. Ribose transport via diffusion (extracellular to periplasm) (RIBtex)
   D-Ribose [extracellular space] ⇌ D-Ribose [periplasm]

35. Salicin transport transport via diffusion extracellular to periplasm (SALCNtex)
   Salicin [extracellular space] ⇌ Salicin [periplasm]
   Genes: NZ_CP027002_1_866

36. Sulfite transport via diffusion (extracellular to periplasm) (SO3tex)
   Sulfite [extracellular space] ⇌ Sulfite [periplasm]

37. Sucrose transport transport via diffusion (extracellular to periplasm) (SUCRtex)
   Sucrose [extracellular space] ⇌ Sucrose [periplasm]

38. Tetrathionate transport via diffusion extracellular to periplasm (TETtex)
   Tetrathionate [extracellular space] ⇌ Tetrathionate [periplasm]

39. L-threonine transport via diffusion (extracellular to periplasm) (THRtex)
   L-Threonine [extracellular space] ⇌ L-Threonine [periplasm]

40. Trehalose transport via diffusion (extracellular to periplasm) (TREtex)
   Trehalose [extracellular space] ⇌ Trehalose [periplasm]

41. Uracil transport via diffusion (extracellular to periplasm) (URAtex)
   Uracil [extracellular space] ⇌ Uracil [periplasm]

42. L-valine transport via diffusion (extracellular to periplasm) (VALtex)
   L-Valine [extracellular space] ⇌ L-Valine [periplasm]